Nostoc-punctiforme (paromita98/RECONSTRUCTION-OF-GENOME-SCALE-METABOLIC-MODEL): betaxanthin biosynthesis
Organism: Nostoc punctiforme
11 reactions.

1. L-tyrosine carboxy-lyase (tyramine-forming), EC 4.1.1.28, 4.1.1.25
   H+ + L-Tyrosine -> CO2 + Tyramine  (cytosol)

2. S-Adenosyl-L-methionine:catechol O-methyltransferase, EC 2.1.1.6
   Catechol + S-Adenosyl-L-methionine <-> H+ + S-Adenosyl-homocysteine + Guaiacol  (cytosol)

3. S-Adenosyl-L-methionine:catechol O-methyltransferase, EC 2.1.1.6
   S-Adenosyl-L-methionine + Arterenol <-> H+ + S-Adenosyl-homocysteine + L-Normetanephrine  (cytosol)

4. S-Adenosyl-L-methionine:catechol O-methyltransferase, EC 2.1.1.6
   S-Adenosyl-L-methionine + L-Adrenaline <-> H+ + S-Adenosyl-homocysteine + L-Metanephrine  (cytosol)

5. S-Adenosyl-L-methionine:catechol O-methyltransferase, EC 2.1.1.6
   S-Adenosyl-L-methionine + Homoprotocatechuate <-> H+ + S-Adenosyl-homocysteine + Homovanillate  (cytosol)

6. S-Adenosyl-L-methionine:catechol O-methyltransferase, EC 2.1.1.6
   S-Adenosyl-L-methionine + Dopamine <-> H+ + S-Adenosyl-homocysteine + 3-Methoxytyramine  (cytosol)

7. S-adenosyl-L-methionine:2-Hydroxyestrone O-methyltransferase, EC 2.1.1.6
   S-Adenosyl-L-methionine + 2-Hydroxyestrone <-> H+ + S-Adenosyl-homocysteine + 2-Methoxyestrone  (cytosol)

8. rxn03260, EC 2.1.1.6
   S-Adenosyl-L-methionine + 2-OH-Estradiol <-> H+ + S-Adenosyl-homocysteine + 2-Methoxyestradiol-17beta  (cytosol)

9. S-Adenosyl-L-methionine:catechol O-methyltransferase, EC 2.1.1.6
   S-Adenosyl-L-methionine + 3,4-Dihydroxyphenylethyleneglycol <-> H+ + S-Adenosyl-homocysteine + 3-Methoxy-4-hydroxyphenylethyleneglycol  (cytosol)

10. S-Adenosyl-L-methionine:catechol O-methyltransferase, EC 2.1.1.6
   S-Adenosyl-L-methionine + Dihydroxymandelic acid <-> H+ + S-Adenosyl-homocysteine + Vanillylmandelic acid  (cytosol)

11. 3,4-Dihydroxy-L-phenylalanine carboxy-lyase, EC 4.1.1.28, 4.1.1.25
   H+ + L-Dopa -> CO2 + Dopamine  (cytosol)